Butanoate metabolism in Escherichia coli 2860050
Subsystem of AGORA2 Escherichia coli 2860050, a genome-scale metabolic model of Escherichia coli 2860050, version 2.01. It holds 9 reactions and 8 genes.

1. (S)-3-Hydroxybutanoyl-coa[c] 3-epimerase (3HBCOAE), EC 5.1.2.3
   (S)-3-hydroxybutanoyl-CoA(4-) <-> (R)-3-hydroxybutanoyl-CoA(4-)  (cytosol)
   Genes: (EC2860050_RS21620 or EC2860050_RS13190) or (EC2860050_RS13190 or EC2860050_RS21620)

2. Acetyl-CoA:acetoacetyl-CoA transferase, reversible (ACACCTr), EC 2.8.3.8
   Acetoacetyl-CoA + Acetate <-> Acetoacetate + Acetyl-CoA  (cytosol)
   Genes: EC2860050_RS09825 and EC2860050_RS09825

3. (R)-3-Hydroxybutanoate:NAD+ oxidoreductase (BDH), EC 1.1.1.30
   (R)-3-hydroxybutyrate + NAD+ <-> Acetoacetate + H+ + NADH  (cytosol)
   Genes: EC2860050_RS15350

4. Acetyl-CoA:butyrate-CoA transferase, reversible (BUTCTr), EC 2.8.3.8
   Acetate + Butanoyl-CoA <-> Acetyl-CoA + Butyrate  (cytosol)
   Genes: EC2860050_RS09825 and EC2860050_RS09825

5. glutaryl-CoA dehydrogenase (GLUTCOADH2), EC 1.3.8.6
   FAD + glutaryl-CoA(5-) + H+ -> crotonoyl-CoA(4-) + CO2 + FADH2  (cytosol)

6. acyl-CoA dehydrogenase (butanoyl-CoA) (ACOAD1), EC 1.3.8.1
   crotonoyl-CoA(4-) + H+ + NADH <-> Butanoyl-CoA + NAD+  (cytosol)
   Genes: EC2860050_RS01075

7. malate decarboxylating oxidoreductase (decarboxylating) (MALDDH), EC 1.1.1.83
   D-Malate + NAD+ -> CO2 + NADH + Pyruvate  (cytosol)
   Genes: EC2860050_RS10395 and EC2860050_RS10395

8. succinate-semialdehyde dehydrogenase (NAD), reversible (SSALxr), EC 1.2.1.16, 1.2.1.24
   H2O + NAD+ + Succinic semialdehyde <-> 2 H+ + NADH + Succinate  (cytosol)
   Genes: EC2860050_RS08780

9. succinate-semialdehyde dehydrogenase (NADP), reversible (SSALyr), EC 1.2.1.16
   H2O + NADP+ + Succinic semialdehyde <-> 2 H+ + NADPH + Succinate  (cytosol)
   Genes: EC2860050_RS14875